SRR9220769.asm1 (Gibbons-Lab/2021_microbiome_course_data): Metabolite Repair
Organism: an organism or community that the file does not name
8 reactions and 2 genes.
The model file names no subsystems; reactions are grouped by the subsystem or pathway that their identifiers have in BiGG, VMH, KEGG or MetaCyc, so a group may be only a fragment of its pathway.

- H2O + NADH -> (R)-NADHX in the cytosol. NADH hydratase, encoded by k141_3_111 (can also be spontaneous).
- Adenosine 5'-(3-{5-[(2S)-5-carbamoyl-2-hydroxy-3,4-dihydropyridin-1-yl]-5-deoxy-?-D-ribofuranosyl} dihydrogen diphosphate) <-> (R)-NADHX in the cytosol. NADHX epimerase, encoded by k141_9_81.
- H2O + NADH -> Adenosine 5'-(3-{5-[(2S)-5-carbamoyl-2-hydroxy-3,4-dihydropyridin-1-yl]-5-deoxy-?-D-ribofuranosyl} dihydrogen diphosphate) in the cytosol. NADH hydratase, encoded by k141_3_111 (can also be spontaneous).
- ADP + Adenosine 5'-(3-{5-[(2S)-5-carbamoyl-2-hydroxy-3,4-dihydropyridin-1-yl]-5-deoxy-?-D-ribofuranosyl} dihydrogen diphosphate) -> AMP + H+ + NADH + Phosphate in the cytosol. NADHX dehydratase, encoded by k141_9_81.
- H2O + NADPH -> (R)-NADPHX in the cytosol. NADPH hydratase, encoded by k141_3_111 (can also be spontaneous).
- (R)-NADPHX <-> (S)-NADPHX in the cytosol. NADPHX epimerase, encoded by k141_9_81.
- ADP + (S)-NADPHX -> AMP + H+ + NADPH + Phosphate in the cytosol. NADPHX dehydratase, encoded by k141_9_81.
- H2O + NADPH -> (S)-NADPHX in the cytosol. NADPH hydratase, encoded by k141_3_111 (can also be spontaneous).